One subsystem of AGORA2 Bacteroides caccae CL03T12C61, a genome-scale metabolic model of Bacteroides caccae CL03T12C61, version 2.01: 12 reactions and 17 genes.

1. 4-amino-5-hydroxymethyl-2-methylpyrimidine synthetase
   5-amino-1-(5-phospho-D-ribosyl)imidazole + H2O -> 4-Amino-5-hydroxymethyl-2-methylpyrimidine + glycolaldehyde + 0.5 O2 + phosphate  (cytosol)
   Genes: HMPREF1061_RS14040

2. hydroxymethylpyrimidine kinase (ATP), EC 2.7.1.49
   4-Amino-5-hydroxymethyl-2-methylpyrimidine + ATP -> 4-Amino-2-methyl-5-phosphomethylpyrimidine + ADP + H+  (cytosol)
   Genes: HMPREF1061_RS12670

3. phosphomethylpyrimidine kinase, EC 2.7.4.7
   4-Amino-2-methyl-5-phosphomethylpyrimidine + ATP -> 2-Methyl-4-amino-5-hydroxymethylpyrimidine diphosphate + ADP  (cytosol)
   Genes: 997873.3.1996_18.peg

4. thiamine-phosphate diphosphorylase, EC 2.5.1.3
   2-Methyl-4-amino-5-hydroxymethylpyrimidine diphosphate + 4-Methyl-5-(2-phosphoethyl)-thiazole + H+ -> Diphosphate + Thiamin monophosphate  (cytosol)
   Genes: HMPREF1061_RS14030

5. thiamine-phosphate kinase, EC 2.7.4.16
   ATP + Thiamin monophosphate -> ADP + Thiamine diphosphate  (cytosol)
   Genes: HMPREF1061_RS01205

6. Thiamine-phosphate diphosphorylase
   2-Methyl-4-amino-5-hydroxymethylpyrimidine diphosphate + 4-Methyl-5-[2-(phosphonooxy)ethyl]-1,3-thiazole-2-carboxylate + 2 H+ <-> CO2 + Diphosphate + Thiamin monophosphate  (cytosol)
   Genes: 997873.3.1702_5.peg

7. 4-amino-2-methyl-5-phosphomethylpyrimidine synthetase
   5-amino-1-(5-phospho-D-ribosyl)imidazole + H2O + NAD+ -> 4-Amino-2-methyl-5-phosphomethylpyrimidine + 2 Formate + 3 H+ + NADH  (cytosol)

8. 4-amino-2-methyl-5-phosphomethylpyrimidine synthetase
   5-amino-1-(5-phospho-D-ribosyl)imidazole + S-Adenosyl-L-methionine -> 4-Amino-2-methyl-5-phosphomethylpyrimidine + carbon monoxide + 5-Deoxyadenosine + Formate + 2 H+ + L-methionine  (cytosol)
   Genes: 997873.3.1700_16.peg

9. Thiazole synthase
   1-deoxy-D-xylulose 5-phosphate + Iminoglycine + Thiocarboxy-[ThiS protein] <-> 2-[(2R,5Z)-2-Carboxy-4-methylthiazol-5(2H)-ylidene]ethyl phosphate + 2 H2O + H+ + [ThiS protein]  (cytosol)
   Genes: 997873.3.1701.peg

10. thiazole phosphate synthesis
   ATP + L-cysteine + 1-deoxy-D-xylulose 5-phosphate + L-tyrosine -> 4-Hydroxy-benzyl alcohol + 4-Methyl-5-(2-phosphoethyl)-thiazole + L-alanine + AMP + CO2 + H2O + H+ + Diphosphate  (cytosol)
   Genes: unknown gene and INE72_RS05990 and HMPREF1061_RS14035 and HMPREF1061_RS14025 and HMPREF1061_RS14050 and unknown gene

11. Thiamin Pyrophosphokinase (Ec 2.7.6.2)
   ATP + Thiamin -> AMP + H+ + Thiamine diphosphate  (cytosol)
   Genes: HMPREF1061_RS21195

12. thiaminase, EC 3.5.99.2
   H2O + Thiamin -> 4-Amino-5-hydroxymethyl-2-methylpyrimidine + 4-Methyl-5-(2-hydroxyethyl)-thiazole + H+  (cytosol)
   Genes: nagB or HMPREF1061_RS16120 or INE72_RS13425 or HMPREF1061_RS20675

Genes: HMPREF1061_RS14040, 997873.3.1700_16.peg, 997873.3.1701.peg, HMPREF1061_RS12670, 997873.3.1996_18.peg, INE72_RS05990, HMPREF1061_RS14035, HMPREF1061_RS14025, HMPREF1061_RS14050, HMPREF1061_RS21195, nagB, HMPREF1061_RS16120, INE72_RS13425, HMPREF1061_RS20675, HMPREF1061_RS01205, HMPREF1061_RS14030, 997873.3.1702_5.peg

Subsystem: Thiamine metabolism